Reactions with no subsystem in Serratia liquefaciens (part 2 of 4)
Subsystem of Serratia_liquefaciens_S45_bc45__testmultiplegenomes_RAST_fbamodel_SEED_model (TheMEMOLab/SalmonMicrobialGenomeAtlas_SMGA), a genome-scale metabolic model of Serratia liquefaciens. It holds 385 reactions and 350 genes.

87. acyl-[acyl-carrier-protein] synthetase  (n-C14:1) (rxn08015_c0), EC 6.2.1.20
   ATP + ACP + tetradecenoate → PPi + AMP + 2 H+ + Tetradecenoyl-ACP  (cytosol_0)
   Genes: Serratia_liquefaciens_S45_bc45__testmultiplegenomes.RAST.CDS.5269 or Serratia_liquefaciens_S45_bc45__testmultiplegenomes.RAST.CDS.1030 or Serratia_liquefaciens_S45_bc45__testmultiplegenomes.RAST.CDS.3890 or Serratia_liquefaciens_S45_bc45__testmultiplegenomes.RAST.CDS.1031

88. glycerol-3-phosphate acyltransferase (C14:1) (rxn08548_c0), EC 2.3.1.15
   2 H+ + Glycerol-3-phosphate + Tetradecenoyl-ACP → ACP + 1-tetradec-7-enoyl-sn-glycerol 3-phosphate  (cytosol_0)
   Genes: Serratia_liquefaciens_S45_bc45__testmultiplegenomes.RAST.CDS.2394 or (Serratia_liquefaciens_S45_bc45__testmultiplegenomes.RAST.CDS.1030 or Serratia_liquefaciens_S45_bc45__testmultiplegenomes.RAST.CDS.5269 or Serratia_liquefaciens_S45_bc45__testmultiplegenomes.RAST.CDS.1031 or Serratia_liquefaciens_S45_bc45__testmultiplegenomes.RAST.CDS.3890)

89. Lysophospholipase L1 (2-acylglycerophosphotidate, n-C14:1) (periplasm) (rxn08798_c0), EC 3.1.1.5
   H2O + 1-tetradec-7-enoyl-sn-glycerol 3-phosphate → 2 H+ + Glycerol-3-phosphate + tetradecenoate  (cytosol_0)
   Genes: Serratia_liquefaciens_S45_bc45__testmultiplegenomes.RAST.CDS.1723

90. Phosphatidylglycerol synthase (n-C16:0) (rxn09111_c0), EC 2.7.8.5
   Glycerol-3-phosphate + CDP-1,2-dihexadecanoylglycerol ⇌ CMP + Phosphatidylglycerophosphate dihexadecanoyl  (cytosol_0)
   Genes: Serratia_liquefaciens_S45_bc45__testmultiplegenomes.RAST.CDS.5335

91. phosphatidylglycerol phosphate phosphatase (n-C16:0) (rxn09104_c0), EC 3.1.3.27
   H2O + Phosphatidylglycerophosphate dihexadecanoyl → Phosphate + H+ + Phosphatidylglycerol dihexadecanoyl  (cytosol_0)
   Genes: Serratia_liquefaciens_S45_bc45__testmultiplegenomes.RAST.CDS.833 or Serratia_liquefaciens_S45_bc45__testmultiplegenomes.RAST.CDS.4373

92. apolipoprotein N-acyltransferase (phosphatidylglycerol, periplasm) (rxn08120_c0)
   applipoprotein + Phosphatidylglycerol dihexadecanoyl ⇌ H+ + Lipoprotein + 2-Acyl-sn-glycero-3-phosphoglycerol hexadecanoyl  (cytosol_0)
   Genes: Serratia_liquefaciens_S45_bc45__testmultiplegenomes.RAST.CDS.631

93. apolipoprotein N-acyltransferase (phosphatidylethanolamine, periplasm) (rxn08119_c0)
   applipoprotein + phosphatidylethanolamine dihexadecanoyl ⇌ H+ + Lipoprotein + 2-Acyl-sn-glycero-3-phosphoethanolamine (n-C16:0)  (cytosol_0)
   Genes: Serratia_liquefaciens_S45_bc45__testmultiplegenomes.RAST.CDS.631

94. 2-acyl-glycerophospho-ethanolamine acyltransferase (n-C16:0) (rxn07949_c0), EC 2.3.1.40
   ATP + Palmitate + 2-Acyl-sn-glycero-3-phosphoethanolamine (n-C16:0) → PPi + AMP + H+ + phosphatidylethanolamine dihexadecanoyl  (cytosol_0)
   Genes: Serratia_liquefaciens_S45_bc45__testmultiplegenomes.RAST.CDS.2970 or Serratia_liquefaciens_S45_bc45__testmultiplegenomes.RAST.CDS.2970

95. 2-acyl-glycerophospho-glycerol acyltransferase (n-C16:0) (rxn07963_c0), EC 2.3.1.40
   ATP + Palmitate + 2-Acyl-sn-glycero-3-phosphoglycerol hexadecanoyl → PPi + AMP + H+ + Phosphatidylglycerol dihexadecanoyl  (cytosol_0)
   Genes: Serratia_liquefaciens_S45_bc45__testmultiplegenomes.RAST.CDS.2970 or Serratia_liquefaciens_S45_bc45__testmultiplegenomes.RAST.CDS.2970

96. Lysophospholipase L2 (2-acylglycerophosphoglycerol, n-C16:0) (rxn08848_c0), EC 3.1.1.5
   H2O + 2-Acyl-sn-glycero-3-phosphoglycerol hexadecanoyl ⇌ H+ + Palmitate + Glycerophosphoglycerol  (cytosol_0)
   Genes: Serratia_liquefaciens_S45_bc45__testmultiplegenomes.RAST.CDS.1723

97. Lysophospholipase L2 (2-acylglycerophosphotidate, n-C16:0) (rxn08820_c0), EC 3.1.1.5
   H2O + 2-hexadecanoyl-sn-glycerol 3-phosphate ⇌ 2 H+ + Glycerol-3-phosphate + Palmitate  (cytosol_0)
   Genes: Serratia_liquefaciens_S45_bc45__testmultiplegenomes.RAST.CDS.1723

98. Phosphatidylglycerol synthase (n-C18:1) (rxn09114_c0), EC 2.7.8.5
   Glycerol-3-phosphate + CDP-1,2-dioctadec-11-enoylglycerol ⇌ CMP + Phosphatidylglycerophosphate dioctadec-11-enoyl  (cytosol_0)
   Genes: Serratia_liquefaciens_S45_bc45__testmultiplegenomes.RAST.CDS.5335

99. phosphatidylglycerol phosphate phosphatase (n-C18:1) (rxn09107_c0), EC 3.1.3.27
   H2O + Phosphatidylglycerophosphate dioctadec-11-enoyl → Phosphate + H+ + Phosphatidylglycerol dioctadec-11-enoyl  (cytosol_0)
   Genes: Serratia_liquefaciens_S45_bc45__testmultiplegenomes.RAST.CDS.833 or Serratia_liquefaciens_S45_bc45__testmultiplegenomes.RAST.CDS.4373

100. Lysophospholipase L2 (2-acylglycerophosphotidate, n-C18:0) (rxn08822_c0), EC 3.1.1.5
   H2O + 2-octadecanoyl-sn-glycerol 3-phosphate ⇌ 2 H+ + Glycerol-3-phosphate + ocdca  (cytosol_0)
   Genes: Serratia_liquefaciens_S45_bc45__testmultiplegenomes.RAST.CDS.1723

101. isopentadecanoyl-glycerol-3-phosphate O-acyltransferase (rxn10208_c0), EC 2.3.1.15
   Glycerol-3-phosphate + fa3coa → CoA + 1-isopentadecanoyl-sn-glycerol 3-phosphate  (cytosol_0)
   Genes: Serratia_liquefaciens_S45_bc45__testmultiplegenomes.RAST.CDS.2394

102. Lysophospholipase L1 (2-acylglycerophosphotidate, n-C18:0) (periplasm) (rxn08801_c0), EC 3.1.1.5
   H2O + 1-octadecanoyl-sn-glycerol 3-phosphate ⇌ H+ + Glycerol-3-phosphate + ocdca  (cytosol_0)
   Genes: Serratia_liquefaciens_S45_bc45__testmultiplegenomes.RAST.CDS.1723

103. isohexadecanoyl-CDPdiacylglycerol:sn-glycerol-3-phosphate 3-phosphatidyltransferase (rxn10264_c0), EC 2.7.8.5
   Glycerol-3-phosphate + CDP-1,2-diisohexadecanoylglycerol ⇌ CMP + Diisohexadecanoylphosphatidylglycerophosphate  (cytosol_0)
   Genes: Serratia_liquefaciens_S45_bc45__testmultiplegenomes.RAST.CDS.5335

104. isohexadecanoyl-Phosphatidylglycerophosphate phosphohydrolase (rxn10270_c0), EC 3.1.3.27
   H2O + Diisohexadecanoylphosphatidylglycerophosphate → Phosphate + H+ + Diisohexadecanoylphosphatidylglycerol  (cytosol_0)
   Genes: Serratia_liquefaciens_S45_bc45__testmultiplegenomes.RAST.CDS.833 or Serratia_liquefaciens_S45_bc45__testmultiplegenomes.RAST.CDS.4373

105. Lysophospholipase L2 (2-acylglycerophosphotidate, n-C16:1) (rxn08821_c0), EC 3.1.1.5
   H2O + 2-hexadec-9-enoyl-sn-glycerol 3-phosphate ⇌ 2 H+ + Glycerol-3-phosphate + hexadecenoate  (cytosol_0)
   Genes: Serratia_liquefaciens_S45_bc45__testmultiplegenomes.RAST.CDS.1723

106. Phosphatidylglycerol synthase (n-C18:0) (rxn09113_c0), EC 2.7.8.5
   Glycerol-3-phosphate + CDP-1,2-dioctadecanoylglycerol ⇌ CMP + Phosphatidylglycerophosphate dioctadecanoyl  (cytosol_0)
   Genes: Serratia_liquefaciens_S45_bc45__testmultiplegenomes.RAST.CDS.5335

107. phosphatidylglycerol phosphate phosphatase (n-C18:0) (rxn09106_c0), EC 3.1.3.27
   H2O + Phosphatidylglycerophosphate dioctadecanoyl → Phosphate + H+ + Phosphatidylglycerol dioctadecanoyl  (cytosol_0)
   Genes: Serratia_liquefaciens_S45_bc45__testmultiplegenomes.RAST.CDS.833 or Serratia_liquefaciens_S45_bc45__testmultiplegenomes.RAST.CDS.4373

108. stearoyl-cardiolipin synthase (rxn10336_c0)
   2 Phosphatidylglycerol dioctadecanoyl → Stearoylcardiolipin (B. subtilis) + Glycerol  (cytosol_0)
   Genes: unknown gene

109. glycerol-3-phosphate acyltransferase (C14:0) (rxn08547_c0), EC 2.3.1.15
   Glycerol-3-phosphate + Myristoyl-ACP → ACP + 1-tetradecanoyl-sn-glycerol 3-phosphate  (cytosol_0)
   Genes: Serratia_liquefaciens_S45_bc45__testmultiplegenomes.RAST.CDS.2394

110. 1-tetradecanoyl-sn-glycerol 3-phosphate O-acyltransferase (n-C14:0) (rxn08084_c0), EC 2.3.1.51
   H+ + Myristoyl-ACP + 1-tetradecanoyl-sn-glycerol 3-phosphate → ACP + 1,2-ditetradecanoyl-sn-glycerol 3-phosphate  (cytosol_0)
   Genes: Serratia_liquefaciens_S45_bc45__testmultiplegenomes.RAST.CDS.2672

111. CDP-diacylglycerol synthetase (n-C14:0) (rxn08307_c0), EC 2.7.7.41
   CTP + 1,2-ditetradecanoyl-sn-glycerol 3-phosphate → PPi + H+ + CDP-1,2-ditetradecanoylglycerol  (cytosol_0)
   Genes: Serratia_liquefaciens_S45_bc45__testmultiplegenomes.RAST.CDS.3027

112. Phosphatidylserine syntase (n-C14:0) (rxn09206_c0), EC 2.7.8.8
   L-Serine + CDP-1,2-ditetradecanoylglycerol → CMP + 2 H+ + phosphatidylserine ditetradecanoyl  (cytosol_0)
   Genes: Serratia_liquefaciens_S45_bc45__testmultiplegenomes.RAST.CDS.3065

113. Phosphatidylserine decarboxylase (n-C14:0) (rxn09198_c0), EC 4.1.1.65
   2 H+ + phosphatidylserine ditetradecanoyl → CO2 + phosphatidylethanolamine ditetradecanoyl  (cytosol_0)
   Genes: Serratia_liquefaciens_S45_bc45__testmultiplegenomes.RAST.CDS.1567 or Serratia_liquefaciens_S45_bc45__testmultiplegenomes.RAST.CDS.794

114. CDP-Diacylglycerol pyrophostatase (n-C14:0) (rxn08200_c0), EC 3.6.1.26
   H2O + CDP-1,2-ditetradecanoylglycerol → CMP + H+ + 1,2-ditetradecanoyl-sn-glycerol 3-phosphate  (cytosol_0)
   Genes: Serratia_liquefaciens_S45_bc45__testmultiplegenomes.RAST.CDS.2112

115. Phosphatidylglycerol synthase (n-C14:0) (rxn09109_c0), EC 2.7.8.5
   Glycerol-3-phosphate + CDP-1,2-ditetradecanoylglycerol ⇌ CMP + Phosphatidylglycerophosphate ditetradecanoyl  (cytosol_0)
   Genes: Serratia_liquefaciens_S45_bc45__testmultiplegenomes.RAST.CDS.5335

116. phosphatidylglycerol phosphate phosphatase (n-C14:0) (rxn09102_c0), EC 3.1.3.27
   H2O + Phosphatidylglycerophosphate ditetradecanoyl → Phosphate + H+ + Phosphatidylglycerol ditetradecanoyl  (cytosol_0)
   Genes: Serratia_liquefaciens_S45_bc45__testmultiplegenomes.RAST.CDS.833 or Serratia_liquefaciens_S45_bc45__testmultiplegenomes.RAST.CDS.4373

117. Lysophospholipase L1 (2-acylglycerophosphotidate, n-C14:0) (periplasm) (rxn08797_c0), EC 3.1.1.5
   H2O + 1-tetradecanoyl-sn-glycerol 3-phosphate ⇌ H+ + Glycerol-3-phosphate + Myristic acid  (cytosol_0)
   Genes: Serratia_liquefaciens_S45_bc45__testmultiplegenomes.RAST.CDS.1723

118. isotetradecanoyl-glycerol-3-phosphate O-acyltransferase (rxn10207_c0), EC 2.3.1.15
   Glycerol-3-phosphate + fa1coa → CoA + 1-isotetradecanoyl-sn-glycerol 3-phosphate  (cytosol_0)
   Genes: Serratia_liquefaciens_S45_bc45__testmultiplegenomes.RAST.CDS.2394

119. myristoyl-glycerol-3-phosphate O-acyltransferase (rxn10203_c0), EC 2.3.1.15
   Glycerol-3-phosphate + Myristoyl-CoA → CoA + 1-tetradecanoyl-sn-glycerol 3-phosphate  (cytosol_0)
   Genes: Serratia_liquefaciens_S45_bc45__testmultiplegenomes.RAST.CDS.2394

120. glycerol-3-phosphate acyltransferase (C18:1) (rxn08552_c0), EC 2.3.1.15
   2 H+ + Glycerol-3-phosphate + Octadecenoyl-ACP → ACP + 1-octadec-11-enoyl-sn-glycerol 3-phosphate  (cytosol_0)
   Genes: Serratia_liquefaciens_S45_bc45__testmultiplegenomes.RAST.CDS.2394

121. 1-octadec-7-enoyl-sn-glycerol 3-phosphate O-acyltransferase (n-C18:1) (rxn08089_c0), EC 2.3.1.51
   H+ + Octadecenoyl-ACP + 1-octadec-11-enoyl-sn-glycerol 3-phosphate → ACP + 1,2-dioctadec-11-enoyl-sn-glycerol 3-phosphate  (cytosol_0)
   Genes: Serratia_liquefaciens_S45_bc45__testmultiplegenomes.RAST.CDS.2672

122. diacylglycerol kinase (n-C18:1) (rxn08300_c0), EC 2.7.1.107
   ATP + 1,2-Diacyl-sn-glycerol dioctadec-11-enoyl ⇌ ADP + 1,2-dioctadec-11-enoyl-sn-glycerol 3-phosphate  (cytosol_0)
   Genes: Serratia_liquefaciens_S45_bc45__testmultiplegenomes.RAST.CDS.3896 or Serratia_liquefaciens_S45_bc45__testmultiplegenomes.RAST.CDS.2395

123. CDP-diacylglycerol synthetase (n-C18:1) (rxn08312_c0), EC 2.7.7.41
   CTP + 1,2-dioctadec-11-enoyl-sn-glycerol 3-phosphate → PPi + H+ + CDP-1,2-dioctadec-11-enoylglycerol  (cytosol_0)
   Genes: Serratia_liquefaciens_S45_bc45__testmultiplegenomes.RAST.CDS.3027

124. CDP-Diacylglycerol pyrophostatase (n-C18:1) (rxn08205_c0), EC 3.6.1.26
   H2O + CDP-1,2-dioctadec-11-enoylglycerol → CMP + H+ + 1,2-dioctadec-11-enoyl-sn-glycerol 3-phosphate  (cytosol_0)
   Genes: Serratia_liquefaciens_S45_bc45__testmultiplegenomes.RAST.CDS.2112

125. Phosphatidylserine syntase (n-C18:1) (rxn09211_c0), EC 2.7.8.8
   L-Serine + CDP-1,2-dioctadec-11-enoylglycerol → CMP + 2 H+ + phosphatidylserine dioctadec-11-enoyl  (cytosol_0)
   Genes: Serratia_liquefaciens_S45_bc45__testmultiplegenomes.RAST.CDS.3065

126. Phosphatidylserine decarboxylase (n-C18:1) (rxn09203_c0), EC 4.1.1.65
   2 H+ + phosphatidylserine dioctadec-11-enoyl → CO2 + phosphatidylethanolamine dioctadec-11-enoyl  (cytosol_0)
   Genes: Serratia_liquefaciens_S45_bc45__testmultiplegenomes.RAST.CDS.1567 or Serratia_liquefaciens_S45_bc45__testmultiplegenomes.RAST.CDS.794

127. Phosphatidylglycerol synthase (n-C14:1) (rxn09110_c0), EC 2.7.8.5
   Glycerol-3-phosphate + CDP-1,2-ditetradec-7-enoylglycerol ⇌ CMP + Phosphatidylglycerophosphate ditetradec-7-enoyl  (cytosol_0)
   Genes: Serratia_liquefaciens_S45_bc45__testmultiplegenomes.RAST.CDS.5335

128. phosphatidylglycerol phosphate phosphatase (n-C14:1) (rxn09103_c0), EC 3.1.3.27
   H2O + Phosphatidylglycerophosphate ditetradec-7-enoyl → Phosphate + H+ + Phosphatidylglycerol ditetradec-7-enoyl  (cytosol_0)
   Genes: Serratia_liquefaciens_S45_bc45__testmultiplegenomes.RAST.CDS.833 or Serratia_liquefaciens_S45_bc45__testmultiplegenomes.RAST.CDS.4373

129. Lysophospholipase L2 (2-acylglycerophosphotidate, n-C14:0) (rxn08818_c0), EC 3.1.1.5
   H2O + 2-tetradecanoyl-sn-glycerol 3-phosphate ⇌ 2 H+ + Glycerol-3-phosphate + Myristic acid  (cytosol_0)
   Genes: Serratia_liquefaciens_S45_bc45__testmultiplegenomes.RAST.CDS.1723

130. Glycerophosphodiester phosphodiesterase (Glycerophosphoserine) (rxn08668_c0), EC 3.1.4.46
   H2O + Glycerophosphoserine ⇌ L-Serine + H+ + Glycerol-3-phosphate  (cytosol_0)
   Genes: Serratia_liquefaciens_S45_bc45__testmultiplegenomes.RAST.CDS.1673 or Serratia_liquefaciens_S45_bc45__testmultiplegenomes.RAST.CDS.955 or Serratia_liquefaciens_S45_bc45__testmultiplegenomes.RAST.CDS.1674

131. isohexadecanoyl-CDPdiacylglycerol-serine O-phosphatidyltransferase (rxn10231_c0), EC 2.7.8.8
   L-Serine + CDP-1,2-diisohexadecanoylglycerol → CMP + 2 H+ + Diisohexadecanoylphosphatidylserine  (cytosol_0)
   Genes: Serratia_liquefaciens_S45_bc45__testmultiplegenomes.RAST.CDS.3065

132. isohexadecanoyl-phosphatidylserine decarboxylase (rxn10237_c0), EC 4.1.1.65
   2 H+ + Diisohexadecanoylphosphatidylserine → CO2 + Diisohexadecanoylphosphatidylethanolamine  (cytosol_0)
   Genes: Serratia_liquefaciens_S45_bc45__testmultiplegenomes.RAST.CDS.1567 or Serratia_liquefaciens_S45_bc45__testmultiplegenomes.RAST.CDS.794

133. isotetradecanoyl-CDPdiacylglycerol-serine O-phosphatidyltransferase (rxn10228_c0), EC 2.7.8.8
   L-Serine + CDP-1,2-diisotetradecanoylglycerol → CMP + 2 H+ + Diisotetradecanoylphosphatidylserine  (cytosol_0)
   Genes: Serratia_liquefaciens_S45_bc45__testmultiplegenomes.RAST.CDS.3065

134. isotetradecanoyl-phosphatidylserine decarboxylase (rxn10234_c0), EC 4.1.1.65
   2 H+ + Diisotetradecanoylphosphatidylserine → CO2 + Diisotetradecanoylphosphatidylethanolamine  (cytosol_0)
   Genes: Serratia_liquefaciens_S45_bc45__testmultiplegenomes.RAST.CDS.794 or Serratia_liquefaciens_S45_bc45__testmultiplegenomes.RAST.CDS.1567

135. L-Serine hydro-lyase (adding homocysteine) (rxn00953_c0), EC 4.2.1.22
   L-Serine + Homocysteine ⇌ H2O + Cystathionine  (cytosol_0)
   Genes: Serratia_liquefaciens_S45_bc45__testmultiplegenomes.RAST.CDS.150

136. Cystathionine L-homocysteine-lyase (deaminating) (rxn00950_c0), EC 4.4.1.8
   H2O + Cystathionine → NH3 + Pyruvate + Homocysteine  (cytosol_0)
   Genes: (Serratia_liquefaciens_S45_bc45__testmultiplegenomes.RAST.CDS.1822 or Serratia_liquefaciens_S45_bc45__testmultiplegenomes.RAST.CDS.2702) or Serratia_liquefaciens_S45_bc45__testmultiplegenomes.RAST.CDS.4217

137. Phosphatidylserine syntase (n-C16:1) (rxn09209_c0), EC 2.7.8.8
   L-Serine + CDP-1,2-dihexadec-9-enoylglycerol → CMP + 2 H+ + phosphatidylserine dihexadec-9-enoyl  (cytosol_0)
   Genes: Serratia_liquefaciens_S45_bc45__testmultiplegenomes.RAST.CDS.3065

138. Phosphatidylserine decarboxylase (n-C16:1) (rxn09201_c0), EC 4.1.1.65
   2 H+ + phosphatidylserine dihexadec-9-enoyl → CO2 + phosphatidylethanolamine dihexadec-9enoyl  (cytosol_0)
   Genes: Serratia_liquefaciens_S45_bc45__testmultiplegenomes.RAST.CDS.794 or Serratia_liquefaciens_S45_bc45__testmultiplegenomes.RAST.CDS.1567

139. anteisopentadecanoyl-CDPdiacylglycerol-serine O-phosphatidyltransferase (rxn10230_c0), EC 2.7.8.8
   L-Serine + CDP-1,2-dianteisopentadecanoylglycerol → CMP + 2 H+ + Dianteisopentadecanoylphosphatidylserine  (cytosol_0)
   Genes: Serratia_liquefaciens_S45_bc45__testmultiplegenomes.RAST.CDS.3065

140. anteisopentadecanoyl-phosphatidylserine decarboxylase (rxn10236_c0), EC 4.1.1.65
   2 H+ + Dianteisopentadecanoylphosphatidylserine → CO2 + Dianteisopentadecanoylphosphatidylethanolamine  (cytosol_0)
   Genes: Serratia_liquefaciens_S45_bc45__testmultiplegenomes.RAST.CDS.794 or Serratia_liquefaciens_S45_bc45__testmultiplegenomes.RAST.CDS.1567

141. anteisoheptadecanoyl-CDPdiacylglycerol-serine O-phosphatidyltransferase (rxn10227_c0), EC 2.7.8.8
   L-Serine + CDP-1,2-dianteisoheptadecanoylglycerol → CMP + 2 H+ + Dianteisoheptadecanoylphosphatidylserine  (cytosol_0)
   Genes: Serratia_liquefaciens_S45_bc45__testmultiplegenomes.RAST.CDS.3065

142. anteisoheptadecanoyl-phosphatidylserine decarboxylase (rxn10233_c0), EC 4.1.1.65
   2 H+ + Dianteisoheptadecanoylphosphatidylserine → CO2 + Dianteisoheptadecanoylphosphatidylethanolamine  (cytosol_0)
   Genes: Serratia_liquefaciens_S45_bc45__testmultiplegenomes.RAST.CDS.1567 or Serratia_liquefaciens_S45_bc45__testmultiplegenomes.RAST.CDS.794

143. Phosphatidylserine syntase (n-C18:0) (rxn09210_c0), EC 2.7.8.8
   L-Serine + CDP-1,2-dioctadecanoylglycerol → CMP + 2 H+ + phosphatidylserine dioctadecanoyl  (cytosol_0)
   Genes: Serratia_liquefaciens_S45_bc45__testmultiplegenomes.RAST.CDS.3065

144. Phosphatidylserine decarboxylase (n-C18:0) (rxn09202_c0), EC 4.1.1.65
   2 H+ + phosphatidylserine dioctadecanoyl → CO2 + phosphatidylethanolamine dioctadecanoyl  (cytosol_0)
   Genes: Serratia_liquefaciens_S45_bc45__testmultiplegenomes.RAST.CDS.794 or Serratia_liquefaciens_S45_bc45__testmultiplegenomes.RAST.CDS.1567

145. Phosphatidylserine syntase (n-C12:0) (rxn09205_c0), EC 2.7.8.8
   L-Serine + CDP-1,2-didodecanoylglycerol → CMP + 2 H+ + phosphatidylserine didodecanoyl  (cytosol_0)
   Genes: Serratia_liquefaciens_S45_bc45__testmultiplegenomes.RAST.CDS.3065

146. Phosphatidylserine decarboxylase (n-C12:0) (rxn09197_c0), EC 4.1.1.65
   2 H+ + phosphatidylserine didodecanoyl → CO2 + phosphatidylethanolamine didodecanoyl  (cytosol_0)
   Genes: Serratia_liquefaciens_S45_bc45__testmultiplegenomes.RAST.CDS.1567 or Serratia_liquefaciens_S45_bc45__testmultiplegenomes.RAST.CDS.794

147. isopentadecanoyl-CDPdiacylglycerol-serine O-phosphatidyltransferase (rxn10229_c0), EC 2.7.8.8
   L-Serine + CDP-1,2-diisopentadecanoylglycerol → CMP + 2 H+ + Diisopentadecanoylphosphatidylserine  (cytosol_0)
   Genes: Serratia_liquefaciens_S45_bc45__testmultiplegenomes.RAST.CDS.3065

148. isopentadecanoyl-phosphatidylserine decarboxylase (rxn10235_c0), EC 4.1.1.65
   2 H+ + Diisopentadecanoylphosphatidylserine → CO2 + Diisopentadecanoylphosphatidylethanolamine  (cytosol_0)
   Genes: Serratia_liquefaciens_S45_bc45__testmultiplegenomes.RAST.CDS.794 or Serratia_liquefaciens_S45_bc45__testmultiplegenomes.RAST.CDS.1567

149. isoheptadecanoyl-CDPdiacylglycerol-serine O-phosphatidyltransferase (rxn10226_c0), EC 2.7.8.8
   L-Serine + CDP-1,2-diisoheptadecanoylglycerol → CMP + 2 H+ + Diisoheptadecanoylphosphatidylserine  (cytosol_0)
   Genes: Serratia_liquefaciens_S45_bc45__testmultiplegenomes.RAST.CDS.3065

150. isoheptadecanoyl-phosphatidylserine decarboxylase (rxn10232_c0), EC 4.1.1.65
   2 H+ + Diisoheptadecanoylphosphatidylserine → CO2 + Diisoheptadecanoylphosphatidylethanolamine  (cytosol_0)
   Genes: Serratia_liquefaciens_S45_bc45__testmultiplegenomes.RAST.CDS.1567 or Serratia_liquefaciens_S45_bc45__testmultiplegenomes.RAST.CDS.794

151. Phosphatidylserine syntase (n-C14:1) (rxn09207_c0), EC 2.7.8.8
   L-Serine + CDP-1,2-ditetradec-7-enoylglycerol → CMP + 2 H+ + phosphatidylserine ditetradec-7-enoyl  (cytosol_0)
   Genes: Serratia_liquefaciens_S45_bc45__testmultiplegenomes.RAST.CDS.3065

152. Phosphatidylserine decarboxylase (n-C14:1) (rxn09199_c0), EC 4.1.1.65
   2 H+ + phosphatidylserine ditetradec-7-enoyl → CO2 + phosphatidylethanolamine ditetradec-7-enoyl  (cytosol_0)
   Genes: Serratia_liquefaciens_S45_bc45__testmultiplegenomes.RAST.CDS.794 or Serratia_liquefaciens_S45_bc45__testmultiplegenomes.RAST.CDS.1567

153. Phosphatidylserine syntase (n-C16:0) (rxn09208_c0), EC 2.7.8.8
   L-Serine + CDP-1,2-dihexadecanoylglycerol → CMP + 2 H+ + phosphatidylserine dihexadecanoyl  (cytosol_0)
   Genes: Serratia_liquefaciens_S45_bc45__testmultiplegenomes.RAST.CDS.3065

154. Phosphatidylserine decarboxylase (n-C16:0) (rxn09200_c0), EC 4.1.1.65
   2 H+ + phosphatidylserine dihexadecanoyl → CO2 + phosphatidylethanolamine dihexadecanoyl  (cytosol_0)
   Genes: Serratia_liquefaciens_S45_bc45__testmultiplegenomes.RAST.CDS.1567 or Serratia_liquefaciens_S45_bc45__testmultiplegenomes.RAST.CDS.794

155. anteisoheptadecanoyl-glycerol-3-phosphate O-acyltransferase (rxn10206_c0), EC 2.3.1.15
   Glycerol-3-phosphate + fa12coa → CoA + 1-anteisoheptadecanoyl-sn-glycerol 3-phosphate  (cytosol_0)
   Genes: Serratia_liquefaciens_S45_bc45__testmultiplegenomes.RAST.CDS.2394

156. glycerol 3 phosphate acyl coa acyltransferase 16 0 (rxn10202_c0), EC 2.3.1.15
   H+ + Glycerol-3-phosphate + Palmitoyl-CoA → CoA + 1-hexadecanoyl-sn-glycerol 3-phosphate  (cytosol_0)
   Genes: Serratia_liquefaciens_S45_bc45__testmultiplegenomes.RAST.CDS.2394

157. anteisoheptadecanoyl-CDPdiacylglycerol:sn-glycerol-3-phosphate 3-phosphatidyltransferase (rxn10260_c0), EC 2.7.8.5
   Glycerol-3-phosphate + CDP-1,2-dianteisoheptadecanoylglycerol ⇌ CMP + Dianteisoheptadecanoylphosphatidylglycerophosphate  (cytosol_0)
   Genes: Serratia_liquefaciens_S45_bc45__testmultiplegenomes.RAST.CDS.5335

158. anteisoheptadecanoyl-Phosphatidylglycerophosphate phosphohydrolase (rxn10266_c0), EC 3.1.3.27
   H2O + Dianteisoheptadecanoylphosphatidylglycerophosphate → Phosphate + H+ + Dianteisoheptadecanoylphosphatidylglycerol  (cytosol_0)
   Genes: Serratia_liquefaciens_S45_bc45__testmultiplegenomes.RAST.CDS.833 or Serratia_liquefaciens_S45_bc45__testmultiplegenomes.RAST.CDS.4373

159. isoheptadecanoyl-CDPdiacylglycerol:sn-glycerol-3-phosphate 3-phosphatidyltransferase (rxn10259_c0), EC 2.7.8.5
   Glycerol-3-phosphate + CDP-1,2-diisoheptadecanoylglycerol ⇌ CMP + Diisoheptadecanoylphosphatidylglycerophosphate  (cytosol_0)
   Genes: Serratia_liquefaciens_S45_bc45__testmultiplegenomes.RAST.CDS.5335

160. isoheptadecanoyl-Phosphatidylglycerophosphate phosphohydrolase (rxn10265_c0), EC 3.1.3.27
   H2O + Diisoheptadecanoylphosphatidylglycerophosphate → Phosphate + H+ + Diisoheptadecanoylphosphatidylglycerol  (cytosol_0)
   Genes: Serratia_liquefaciens_S45_bc45__testmultiplegenomes.RAST.CDS.833 or Serratia_liquefaciens_S45_bc45__testmultiplegenomes.RAST.CDS.4373

161. Lysophospholipase L1 (2-acylglycerophosphotidate, n-C16:1) (periplasm) (rxn08800_c0), EC 3.1.1.5
   H2O + 1-hexadec-9-enoyl-sn-glycerol 3-phosphate ⇌ 2 H+ + Glycerol-3-phosphate + hexadecenoate  (cytosol_0)
   Genes: Serratia_liquefaciens_S45_bc45__testmultiplegenomes.RAST.CDS.1723

162. isotetradecanoyl-CDPdiacylglycerol:sn-glycerol-3-phosphate 3-phosphatidyltransferase (rxn10261_c0), EC 2.7.8.5
   Glycerol-3-phosphate + CDP-1,2-diisotetradecanoylglycerol ⇌ CMP + Diisotetradecanoylphosphatidylglycerophosphate  (cytosol_0)
   Genes: Serratia_liquefaciens_S45_bc45__testmultiplegenomes.RAST.CDS.5335

163. isotetradecanoyl-Phosphatidylglycerophosphate phosphohydrolase (rxn10267_c0), EC 3.1.3.27
   H2O + Diisotetradecanoylphosphatidylglycerophosphate → Phosphate + H+ + Diisotetradecanoylphosphatidylglycerol  (cytosol_0)
   Genes: Serratia_liquefaciens_S45_bc45__testmultiplegenomes.RAST.CDS.833 or Serratia_liquefaciens_S45_bc45__testmultiplegenomes.RAST.CDS.4373

164. Phosphatidylglycerol synthase (n-C12:0) (rxn09108_c0), EC 2.7.8.5
   Glycerol-3-phosphate + CDP-1,2-didodecanoylglycerol ⇌ CMP + Phosphatidylglycerophosphate didodecanoyl  (cytosol_0)
   Genes: Serratia_liquefaciens_S45_bc45__testmultiplegenomes.RAST.CDS.5335

165. phosphatidylglycerol phosphate phosphatase (n-C14:0) (rxn09101_c0), EC 3.1.3.27
   H2O + Phosphatidylglycerophosphate didodecanoyl → Phosphate + H+ + Phosphatidylglycerol didodecanoyl  (cytosol_0)
   Genes: Serratia_liquefaciens_S45_bc45__testmultiplegenomes.RAST.CDS.833 or Serratia_liquefaciens_S45_bc45__testmultiplegenomes.RAST.CDS.4373

166. Phosphatidylglycerol synthase (n-C16:1) (rxn09112_c0), EC 2.7.8.5
   Glycerol-3-phosphate + CDP-1,2-dihexadec-9-enoylglycerol ⇌ CMP + Phosphatidylglycerophosphate dihexadec-9-enoyl  (cytosol_0)
   Genes: Serratia_liquefaciens_S45_bc45__testmultiplegenomes.RAST.CDS.5335

167. phosphatidylglycerol phosphate phosphatase (n-C16:1) (rxn09105_c0), EC 3.1.3.27
   H2O + Phosphatidylglycerophosphate dihexadec-9-enoyl → Phosphate + H+ + Phosphatidylglycerol dihexadec-9-enoyl  (cytosol_0)
   Genes: Serratia_liquefaciens_S45_bc45__testmultiplegenomes.RAST.CDS.833 or Serratia_liquefaciens_S45_bc45__testmultiplegenomes.RAST.CDS.4373

168. Lysophospholipase L1 (2-acylglycerophosphoglycerol, n-C16:1) (periplasm) (rxn08814_c0), EC 3.1.1.5
   H2O + 1-Acyl-sn-glycero-3-phosphoglycerol hexadec-9-enoyl ⇌ H+ + Glycerophosphoglycerol + hexadecenoate  (cytosol_0)
   Genes: Serratia_liquefaciens_S45_bc45__testmultiplegenomes.RAST.CDS.1723

169. Glycerophosphodiester phosphodiesterase (Glycerophosphoglycerol) (rxn08669_c0), EC 3.1.4.46
   H2O + Glycerophosphoglycerol → H+ + Glycerol-3-phosphate + Glycerol  (cytosol_0)
   Genes: Serratia_liquefaciens_S45_bc45__testmultiplegenomes.RAST.CDS.955 or Serratia_liquefaciens_S45_bc45__testmultiplegenomes.RAST.CDS.1674 or Serratia_liquefaciens_S45_bc45__testmultiplegenomes.RAST.CDS.1673

170. Lysophospholipase L2 (2-acylglycerophosphoglycerol, n-C12:0) (rxn08845_c0), EC 3.1.1.5
   H2O + 2-Acyl-sn-glycero-3-phosphoglycerol dodecanoyl ⇌ H+ + ddca + Glycerophosphoglycerol  (cytosol_0)
   Genes: Serratia_liquefaciens_S45_bc45__testmultiplegenomes.RAST.CDS.1723

171. Lysophospholipase L1 (2-acylglycerophosphoethanolamine, n-C12:0) (periplasm) (rxn08803_c0), EC 3.1.1.5
   H2O + 1-Acyl-sn-glycero-3-phosphoethanolamine dodecanoyl ⇌ H+ + Glycerophosphoethanolamine + ddca  (cytosol_0)
   Genes: Serratia_liquefaciens_S45_bc45__testmultiplegenomes.RAST.CDS.1723

172. Lysophospholipase L2 (2-acylglycerophosphoethanolamine, n-C18:1) (rxn08844_c0), EC 3.1.1.5
   H2O + 2-Acyl-sn-glycero-3-phosphoethanolamine octadec-11-enoyl ⇌ H+ + Glycerophosphoethanolamine + octadecenoate  (cytosol_0)
   Genes: Serratia_liquefaciens_S45_bc45__testmultiplegenomes.RAST.CDS.1723

173. Lysophospholipase L2 (2-acylglycerophosphoethanolamine, n-C18:0) (rxn08843_c0), EC 3.1.1.5
   H2O + 2-Acyl-sn-glycero-3-phosphoethanolamine (n-C18:0) ⇌ H+ + Glycerophosphoethanolamine + ocdca  (cytosol_0)
   Genes: Serratia_liquefaciens_S45_bc45__testmultiplegenomes.RAST.CDS.1723

174. Lysophospholipase L1 (2-acylglycerophosphoethanolamine, n-C14:0) (periplasm) (rxn08804_c0), EC 3.1.1.5
   H2O + 1-Acyl-sn-glycero-3-phosphoethanolamine tetradecanoyl ⇌ H+ + Glycerophosphoethanolamine + Myristic acid  (cytosol_0)
   Genes: Serratia_liquefaciens_S45_bc45__testmultiplegenomes.RAST.CDS.1723

175. Lysophospholipase L1 (2-acylglycerophosphoethanolamine, n-C16:0) (periplasm) (rxn08806_c0), EC 3.1.1.5
   H2O + 1-Acyl-sn-glycero-3-phosphoethanolamine hexadecanoyl ⇌ H+ + Palmitate + Glycerophosphoethanolamine  (cytosol_0)
   Genes: Serratia_liquefaciens_S45_bc45__testmultiplegenomes.RAST.CDS.1723

176. Lysophospholipase L1 (2-acylglycerophosphoglycerol, n-C16:0) (periplasm) (rxn08813_c0), EC 3.1.1.5
   H2O + 1-Acyl-sn-glycero-3-phosphoglycerol hexadecanoyl ⇌ H+ + Palmitate + Glycerophosphoglycerol  (cytosol_0)
   Genes: Serratia_liquefaciens_S45_bc45__testmultiplegenomes.RAST.CDS.1723

177. Lysophospholipase L1 (2-acylglycerophosphoglycerol, n-C18:0) (periplasm) (rxn08815_c0), EC 3.1.1.5
   H2O + 1-Acyl-sn-glycero-3-phosphoglycerol octadecanoyl ⇌ H+ + ocdca + Glycerophosphoglycerol  (cytosol_0)
   Genes: Serratia_liquefaciens_S45_bc45__testmultiplegenomes.RAST.CDS.1723

178. 2-acyl-glycerophospho-ethanolamine acyltransferase (n-C18:0) (rxn07951_c0), EC 2.3.1.40
   ATP + ocdca + 2-Acyl-sn-glycero-3-phosphoethanolamine (n-C18:0) → PPi + AMP + H+ + phosphatidylethanolamine dioctadecanoyl  (cytosol_0)
   Genes: Serratia_liquefaciens_S45_bc45__testmultiplegenomes.RAST.CDS.2970 or Serratia_liquefaciens_S45_bc45__testmultiplegenomes.RAST.CDS.2970

179. 2-acyl-glycerophospho-glycerol acyltransferase (n-C18:0) (rxn07965_c0), EC 2.3.1.40
   ATP + ocdca + 2-Acyl-sn-glycero-3-phosphoglycerol octadecanoyl → PPi + AMP + H+ + Phosphatidylglycerol dioctadecanoyl  (cytosol_0)
   Genes: Serratia_liquefaciens_S45_bc45__testmultiplegenomes.RAST.CDS.2970 or Serratia_liquefaciens_S45_bc45__testmultiplegenomes.RAST.CDS.2970

180. Phospholipase A1 (phosphatidate, n-C18:0) (periplasm) (rxn09128_c0), EC 3.1.1.32
   H2O + 1,2-dioctadecanoyl-sn-glycerol 3-phosphate ⇌ H+ + ocdca + 2-octadecanoyl-sn-glycerol 3-phosphate  (cytosol_0)
   Genes: Serratia_liquefaciens_S45_bc45__testmultiplegenomes.RAST.CDS.1728

181. Lysophospholipase L2 (2-acylglycerophosphoglycerol, n-C18:0) (rxn08850_c0), EC 3.1.1.5
   H2O + 2-Acyl-sn-glycero-3-phosphoglycerol octadecanoyl ⇌ H+ + ocdca + Glycerophosphoglycerol  (cytosol_0)
   Genes: Serratia_liquefaciens_S45_bc45__testmultiplegenomes.RAST.CDS.1723

182. Lysophospholipase L1 (2-acylglycerophosphoglycerol, n-C14:1) (periplasm) (rxn08812_c0), EC 3.1.1.5
   H2O + 1-Acyl-sn-glycero-3-phosphoglycerol tetradec-7-enoyl ⇌ H+ + Glycerophosphoglycerol + tetradecenoate  (cytosol_0)
   Genes: Serratia_liquefaciens_S45_bc45__testmultiplegenomes.RAST.CDS.1723

183. Lysophospholipase L2 (2-acylglycerophosphoglycerol, n-C14:0) (rxn08846_c0), EC 3.1.1.5
   H2O + 2-Acyl-sn-glycero-3-phosphoglycerol tetradecanoyl ⇌ H+ + Glycerophosphoglycerol + Myristic acid  (cytosol_0)
   Genes: Serratia_liquefaciens_S45_bc45__testmultiplegenomes.RAST.CDS.1723

184. Lysophospholipase L2 (2-acylglycerophosphoglycerol, n-C18:1) (rxn08851_c0), EC 3.1.1.5
   H2O + 2-Acyl-sn-glycero-3-phosphoglycerol octadec-11-enoyl ⇌ H+ + Glycerophosphoglycerol + octadecenoate  (cytosol_0)
   Genes: Serratia_liquefaciens_S45_bc45__testmultiplegenomes.RAST.CDS.1723

185. Lysophospholipase L1 (2-acylglycerophosphoglycerol, n-C12:0) (periplasm) (rxn08810_c0), EC 3.1.1.5
   H2O + 1-Acyl-sn-glycero-3-phosphoglycerol dodecanoyl ⇌ H+ + ddca + Glycerophosphoglycerol  (cytosol_0)
   Genes: Serratia_liquefaciens_S45_bc45__testmultiplegenomes.RAST.CDS.1723

186. Lysophospholipase L1 (2-acylglycerophosphoglycerol, n-C14:0) (periplasm) (rxn08811_c0), EC 3.1.1.5
   H2O + 1-Acyl-sn-glycero-3-phosphoglycerol tetradecanoyl ⇌ H+ + Glycerophosphoglycerol + Myristic acid  (cytosol_0)
   Genes: Serratia_liquefaciens_S45_bc45__testmultiplegenomes.RAST.CDS.1723

187. Lysophospholipase L1 (2-acylglycerophosphoglycerol, n-C18:1) (periplasm) (rxn08816_c0), EC 3.1.1.5
   H2O + 1-Acyl-sn-glycero-3-phosphoglycerol octadec-11-enoyl ⇌ H+ + Glycerophosphoglycerol + octadecenoate  (cytosol_0)
   Genes: Serratia_liquefaciens_S45_bc45__testmultiplegenomes.RAST.CDS.1723

188. Lysophospholipase L2 (2-acylglycerophosphoglycerol, n-C16:1) (rxn08849_c0), EC 3.1.1.5
   H2O + 2-Acyl-sn-glycero-3-phosphoglycerol hexadec-9-enoyl ⇌ H+ + Glycerophosphoglycerol + hexadecenoate  (cytosol_0)
   Genes: Serratia_liquefaciens_S45_bc45__testmultiplegenomes.RAST.CDS.1723

189. 2-acyl-glycerophospho-glycerol acyltransferase (n-C16:1) (rxn07964_c0), EC 2.3.1.40
   ATP + hexadecenoate + 2-Acyl-sn-glycero-3-phosphoglycerol hexadec-9-enoyl → PPi + AMP + H+ + Phosphatidylglycerol dihexadec-9-enoyl  (cytosol_0)
   Genes: Serratia_liquefaciens_S45_bc45__testmultiplegenomes.RAST.CDS.2970 or Serratia_liquefaciens_S45_bc45__testmultiplegenomes.RAST.CDS.2970

190. fatty-acid--CoA ligase (hexadecenoate), peroxisomal (rxn09450_c0)
   ATP + CoA + hexadecenoate → PPi + AMP + Hexadecenoyl-CoA  (cytosol_0)
   Genes: Serratia_liquefaciens_S45_bc45__testmultiplegenomes.RAST.CDS.1158 or Serratia_liquefaciens_S45_bc45__testmultiplegenomes.RAST.CDS.4577 or Serratia_liquefaciens_S45_bc45__testmultiplegenomes.RAST.CDS.4249 or Serratia_liquefaciens_S45_bc45__testmultiplegenomes.RAST.CDS.4578 or Serratia_liquefaciens_S45_bc45__testmultiplegenomes.RAST.CDS.703 or Serratia_liquefaciens_S45_bc45__testmultiplegenomes.RAST.CDS.4579 or Serratia_liquefaciens_S45_bc45__testmultiplegenomes.RAST.CDS.704

191. Lysophospholipase L2 (2-acylglycerophosphoethanolamine, n-C16:1) (rxn08842_c0), EC 3.1.1.5
   H2O + 2-Acyl-sn-glycero-3-phosphoethanolamine hexadec-9-enoyl ⇌ H+ + Glycerophosphoethanolamine + hexadecenoate  (cytosol_0)
   Genes: Serratia_liquefaciens_S45_bc45__testmultiplegenomes.RAST.CDS.1723

192. Lysophospholipase L1 (2-acylglycerophosphoethanolamine, n-C14:1) (periplasm) (rxn08805_c0), EC 3.1.1.5
   H2O + 1-Acyl-sn-glycero-3-phosphoethanolamine tetradec-7-enoyl ⇌ H+ + Glycerophosphoethanolamine + tetradecenoate  (cytosol_0)
   Genes: Serratia_liquefaciens_S45_bc45__testmultiplegenomes.RAST.CDS.1723

193. 2-acyl-glycerophospho-ethanolamine acyltransferase (n-C14:1) (rxn07948_c0), EC 2.3.1.40
   ATP + tetradecenoate + 2-Acyl-sn-glycero-3-phosphoethanolamine tetradec-7-enoyl → PPi + AMP + H+ + phosphatidylethanolamine ditetradec-7-enoyl  (cytosol_0)
   Genes: Serratia_liquefaciens_S45_bc45__testmultiplegenomes.RAST.CDS.2970 or Serratia_liquefaciens_S45_bc45__testmultiplegenomes.RAST.CDS.2970

194. 2-acyl-glycerophospho-glycerol acyltransferase (n-C18:1) (rxn07966_c0), EC 2.3.1.40
   ATP + octadecenoate + 2-Acyl-sn-glycero-3-phosphoglycerol octadec-11-enoyl → PPi + AMP + H+ + Phosphatidylglycerol dioctadec-11-enoyl  (cytosol_0)
   Genes: Serratia_liquefaciens_S45_bc45__testmultiplegenomes.RAST.CDS.2970 or Serratia_liquefaciens_S45_bc45__testmultiplegenomes.RAST.CDS.2970

195. 2-acyl-glycerophospho-ethanolamine acyltransferase (n-C18:1) (rxn07952_c0), EC 2.3.1.40
   ATP + octadecenoate + 2-Acyl-sn-glycero-3-phosphoethanolamine octadec-11-enoyl → PPi + AMP + H+ + phosphatidylethanolamine dioctadec-11-enoyl  (cytosol_0)
   Genes: Serratia_liquefaciens_S45_bc45__testmultiplegenomes.RAST.CDS.2970 or Serratia_liquefaciens_S45_bc45__testmultiplegenomes.RAST.CDS.2970

196. fatty-acid--CoA ligase (octadecenoate) (rxn09448_c0)
   ATP + CoA + octadecenoate → PPi + AMP + Octadecenoyl-CoA  (cytosol_0)
   Genes: Serratia_liquefaciens_S45_bc45__testmultiplegenomes.RAST.CDS.4578 or Serratia_liquefaciens_S45_bc45__testmultiplegenomes.RAST.CDS.4249 or Serratia_liquefaciens_S45_bc45__testmultiplegenomes.RAST.CDS.4577 or Serratia_liquefaciens_S45_bc45__testmultiplegenomes.RAST.CDS.1158 or Serratia_liquefaciens_S45_bc45__testmultiplegenomes.RAST.CDS.704 or Serratia_liquefaciens_S45_bc45__testmultiplegenomes.RAST.CDS.4579 or Serratia_liquefaciens_S45_bc45__testmultiplegenomes.RAST.CDS.703

197. DNA replication (rxn13783_c0)
   → DNA replication  (cytosol_0)
   Genes: Serratia_liquefaciens_S45_bc45__testmultiplegenomes.RAST.CDS.1008 or ((Serratia_liquefaciens_S45_bc45__testmultiplegenomes.RAST.CDS.3611 or Serratia_liquefaciens_S45_bc45__testmultiplegenomes.RAST.CDS.3610) and Serratia_liquefaciens_S45_bc45__testmultiplegenomes.RAST.CDS.3037 and Serratia_liquefaciens_S45_bc45__testmultiplegenomes.RAST.CDS.1879 and Serratia_liquefaciens_S45_bc45__testmultiplegenomes.RAST.CDS.2418 and Serratia_liquefaciens_S45_bc45__testmultiplegenomes.RAST.CDS.764 and Serratia_liquefaciens_S45_bc45__testmultiplegenomes.RAST.CDS.1878 and Serratia_liquefaciens_S45_bc45__testmultiplegenomes.RAST.CDS.1876 and Serratia_liquefaciens_S45_bc45__testmultiplegenomes.RAST.CDS.4366 and (Serratia_liquefaciens_S45_bc45__testmultiplegenomes.RAST.CDS.5261 or Serratia_liquefaciens_S45_bc45__testmultiplegenomes.RAST.CDS.5262) and Serratia_liquefaciens_S45_bc45__testmultiplegenomes.RAST.CDS.642 and Serratia_liquefaciens_S45_bc45__testmultiplegenomes.RAST.CDS.2066) or (Serratia_liquefaciens_S45_bc45__testmultiplegenomes.RAST.CDS.3751 or Serratia_liquefaciens_S45_bc45__testmultiplegenomes.RAST.CDS.3715 or Serratia_liquefaciens_S45_bc45__testmultiplegenomes.RAST.CDS.5223) or (Serratia_liquefaciens_S45_bc45__testmultiplegenomes.RAST.CDS.1176 or Serratia_liquefaciens_S45_bc45__testmultiplegenomes.RAST.CDS.1175) or Serratia_liquefaciens_S45_bc45__testmultiplegenomes.RAST.CDS.1279 or Serratia_liquefaciens_S45_bc45__testmultiplegenomes.RAST.CDS.1408 or Serratia_liquefaciens_S45_bc45__testmultiplegenomes.RAST.CDS.2622